One subsystem of Path2Models BMID000000141150, a genome-scale metabolic model of Candidatus Nitrospira defluvii: 3 reactions and 6 genes.
The model assigns no subsystems; reactions are grouped by the KEGG pathway of their KEGG reaction, so a group may be only a fragment of its pathway. Arrows are two-way because the pipeline did not curate directions.

1. acyl-CoA:1-acyl-sn-glycerol-3-phosphate 2-O-acyltransferase, EC 2.3.1.51
   a 1,2-diacylglycerol-3-phosphate + CoA <=> 1-acyl-sn-glycerol 3-phosphate + acyl-CoA  (intracellular)
   Genes: NIDE0425

2. acyl-CoA:sn-glycerol-3-phosphate 1-O-acyltransferase, EC 2.3.1.15
   CoA + 1-acyl-sn-glycerol 3-phosphate <=> acyl-CoA + sn-glycerol 3-phosphate(2-)  (intracellular)
   Genes: NIDE0794 or NIDE2559 or MetaCyc_GI4U_2514_MONOMER

3. D-Glyceraldehyde:NAD+ oxidoreductase, EC 1.2.1.3
   H2O + D-glyceraldehyde + NAD(+) <=> 2 H(+) + NADH(2-) + D-glycerate  (intracellular)
   Genes: NIDE4062 or MetaCyc_GI4U_3990_MONOMER

Subsystem: Glycerolipid metabolism